One subsystem of miBC2022_Adlercreutzia_aquisgranensis_DSM108611-draft (thh32/MiMiC2), a genome-scale metabolic model of an organism or community that the file does not name: 4 reactions and 2 genes.

1. N-Acetyl-D-glucosamine-6-phosphate amidohydrolase, EC 3.5.1.25, 3.5.1.80
   H2O + N-Acetyl-D-glucosamine 6-phosphate -> Acetate + D-Glucosamine phosphate  (cytosol)
   Genes: NODE_14_length_88975_cov_377.936635_77225_76242
   KEGG R02059; MetaNetX MNXR95528

2. N-Acetyl-D-galactosamine 6-phosphate amidohydrolase, EC 3.5.1.25, 3.5.1.80
   H2O + N-Acetyl-D-galactosamine 6-phosphate <-> Acetate + D-Galactosamine 6-phosphate  (cytosol)
   Genes: NODE_14_length_88975_cov_377.936635_77225_76242
   KEGG R05168; MetaNetX MNXR109369

3. D-glucosamine-6-phosphate aminohydrolase (ketol isomerizing), EC 3.5.99.6, 5.3.1.10
   H2O + D-Glucosamine phosphate -> NH3 + D-fructose-6-phosphate  (cytosol)
   Genes: NODE_14_length_88975_cov_377.936635_78361_77645
   KEGG R00765; MetaNetX MNXR99905

4. D-glucosamine-6-phosphate aminohydrolase (ketol isomerizing), EC 3.5.99.6, 5.3.1.10
   H2O + D-Glucosamine phosphate -> NH3 + 6-O-phosphonato-beta-D-fructofuranose  (cytosol)
   Genes: NODE_14_length_88975_cov_377.936635_78361_77645

Genes: NODE_14_length_88975_cov_377.936635_78361_77645, NODE_14_length_88975_cov_377.936635_77225_76242

Subsystem: N-acetylglucosamine degradation I